Alanine, aspartate and glutamate metabolism in Chlamydia trachomatis L2b/Canada1
Subsystem of Path2Models BMID000000142154, a genome-scale metabolic model of Chlamydia trachomatis L2b/Canada1. It holds 4 reactions and 3 genes.
The model assigns no subsystems; reactions are grouped by the KEGG pathway of their KEGG reaction, so a group may be only a fragment of its pathway. Arrows are two-way because the pipeline did not curate directions.

1. L-glutamine:D-fructose-6-phosphate isomerase (deaminating) (MNXR37162_i), EC 2.6.1.16
   L-glutamine zwitterion + beta-D-fructofuranose 6-phosphate(2-) <=> 2-ammonio-2-deoxy-D-glucopyranose 6-phosphate(1-) + L-glutamate  (intracellular)
   Genes: L2BCAN1_00869 or MetaCyc_GJU4_869_MONOMER

2. L-Aspartate:2-oxoglutarate aminotransferase (MNXR32641_i), EC 2.6.1.1
   oxaloacetate + L-glutamate <=> 2-oxoglutarate + L-aspartate(1-)  (intracellular)
   Genes: MetaCyc_GJU4_672_MONOMER

3. IMP:L-aspartate ligase (GDP-forming) (MNXR54990_i), EC 6.3.4.4
   H(+) + IMP(2-) + L-aspartate(1-) + GTP <=> 2 H(+) + GDP(2-) + N(6)-(1,2-dicarboxylatoethyl)-AMP(4-) + phosphate  (intracellular)

4. N6-(1,2-dicarboxyethyl)AMP AMP-lyase (fumarate-forming) (MNXR514_i), EC 4.3.2.2
   AMP + fumarate(2-) <=> N(6)-(1,2-dicarboxylatoethyl)-AMP(4-)  (intracellular)